universe_bacteria (cdanielmachado/carveme): Folate biosynthesis
Organism: an organism or community that the file does not name
8 reactions.
The model file names no subsystems; reactions are grouped by the subsystem or pathway that their identifiers have in BiGG, VMH, KEGG or MetaCyc, so a group may be only a fragment of its pathway.

1. DACL
   4-aminobenzoate-glutamate + H2O + H+ <=> 4-Aminobenzoate + D-Glutamate  (cytosol)

2. Dihydropteroate synthase (DHPS)
   2 Amino 4 hydroxy 6 hydroxymethyl 7 8 dihydropteridine + 4-Aminobenzoate => Dihydropteroate + H2O  (cytosol)

3. Dihydrofolate:NAD+ oxidoreductase (DHFOR), EC 1.5.1.3
   Folate + H+ + Nicotinamide adenine dinucleotide - reduced => 7,8-Dihydrofolate + Nicotinamide adenine dinucleotide  (cytosol)

4. Dihydroneopterin aldolase (DHNPA)
   Dihydroneopterin => 2 Amino 4 hydroxy 6 hydroxymethyl 7 8 dihydropteridine + Glycolaldehyde  (cytosol)

5. Dihydroneopterin aldolase (DHNPA_1)
   Dihydroneopterin => 2 Amino 4 hydroxy 6 hydroxymethyl 7 8 dihydropteridine + Glycolaldehyde  (cytosol)

6. PABB, EC 2.6.1.85
   Chorismate + Ammonium => 4-amino-4-deoxychorismate + H2O  (cytosol)

7. 5,6,7,8-Tetrahydrofolate:NAD+ oxidoreductase (THFOR1), EC 1.5.1.3
   Folate + 2 H+ + 2 Nicotinamide adenine dinucleotide - reduced => 2 Nicotinamide adenine dinucleotide + 5,6,7,8-Tetrahydrofolate  (cytosol)

8. 5,6,7,8-Tetrahydrofolate:NADP+ oxidoreductase (THFOR2), EC 1.5.1.3
   Folate + 2 H+ + 2 Nicotinamide adenine dinucleotide phosphate - reduced => 2 Nicotinamide adenine dinucleotide phosphate + 5,6,7,8-Tetrahydrofolate  (cytosol)